Pentose phosphate pathway in Burkholderia mallei (strain NCTC 10247)
Subsystem of Path2Models BMID000000140227, a genome-scale metabolic model of Burkholderia mallei (strain NCTC 10247). It holds 24 reactions and 46 genes.
The model assigns no subsystems; reactions are grouped by the KEGG pathway of their KEGG reaction, so a group may be only a fragment of its pathway. Arrows are two-way because the pipeline did not curate directions.

- D-fructofuranose 1,6-bisphosphate(4-) ⇌ D-glyceraldehyde 3-phosphate + glycerone phosphate in the intracellular. D-fructose-1,6-bisphosphate D-glyceraldehyde-3-phosphate-lyase (glycerone-phosphate-forming) (EC 4.1.2.13), encoded by BMA10247_0040 or MetaCyc_GH97_5378_MONOMER or MetaCyc_GH97_2485_MONOMER or MetaCyc_GH97_40_MONOMER.
- pyruvate + D-glyceraldehyde 3-phosphate ⇌ 2-dehydro-3-deoxy-6-phosphonato-D-gluconate(3-) in the intracellular. 2-dehydro-3-deoxy-D-gluconate-6-phosphate D-glyceraldehyde-3-phosphate-lyase (EC 4.1.2.-, 4.1.2.14), encoded by BMA10247_2631 or MetaCyc_GH97_2623_MONOMER.
- H2O + 2-dehydro-3-deoxy-6-phosphonato-D-gluconate(3-) ⇌ 6-phosphonatooxy-D-gluconate in the intracellular. 6-Phospho-D-gluconate hydro-lyase(2-dehydro-3-deoxy-6-phospho-D-gluconate-forming) (EC 4.2.1.12), encoded by BMA10247_2632 or MetaCyc_GH97_2624_MONOMER.
- CO(2) + D-ribulose 5-phosphate(2-) + NADPH ⇌ 6-phosphonatooxy-D-gluconate + NADP(+) in the intracellular. 6-phospho-D-gluconate:NADP+ 2-oxidoreductase (decarboxylating) (EC 1.1.1.-, 1.1.1.44), encoded by BMA10247_A0469 or MetaCyc_GH97_4003_MONOMER.
- H2O + 6-O-phosphono-D-glucono-1,5-lactone ⇌ H(+) + 6-phosphonatooxy-D-gluconate in the intracellular. 6-Phospho-D-glucono-1,5-lactone lactonohydrolase (EC 3.1.1.31), encoded by BMA10247_2001 or MetaCyc_GH97_1991_MONOMER.
- H(+) + 6-phosphonatooxy-D-gluconate + ADP ⇌ ATP + D-gluconate in the intracellular. ATP:D-Gluconate 6-phosphotransferase (EC 2.7.1.12), encoded by BMA10247_0861 or BMA10247_2628 or MetaCyc_GH97_2620_MONOMER.
- H2O + D-glucono-1,5-lactone ⇌ H(+) + D-gluconate in the intracellular. D-Glucono-1,5-lactone lactonohydrolase (EC 3.1.1.17), encoded by BMA10247_A0046 or MetaCyc_GH97_3580_MONOMER or MetaCyc_GH97_3583_MONOMER.
- H(+) + 6-O-phosphono-D-glucono-1,5-lactone + NADPH ⇌ NADP(+) + beta-D-glucose 6-phosphate(2-) in the intracellular. D-glucose-6-phosphate:NADP+ 1-oxidoreductase (EC 1.1.1.49), encoded by BMA10247_2000 or MetaCyc_GH97_1990_MONOMER.
- alpha-D-glucose 6-phosphate(2-) ⇌ beta-D-glucose 6-phosphate(2-) in the intracellular. alpha-D-Glucose 6-phosphate ketol-isomerase (EC 5.1.3.15, 5.3.1.9), encoded by BMA10247_1215.
- H(+) + D-glucono-1,5-lactone + NADPH ⇌ beta-D-glucose + NADP(+) in the intracellular. beta-D-Glucose:NADP+ 1-oxoreductase (EC 1.1.1.119, 1.1.1.47), encoded by MetaCyc_GH97_386_MONOMER.
- D-glyceraldehyde 3-phosphate + acetaldehyde ⇌ 2-deoxy-D-ribofuranose 5-phosphate(2-) in the intracellular. 2-deoxy-D-ribose-5-phosphate acetaldehyde-lyase (D-glyceraldehyde-3-phosphate-forming) (EC 4.1.2.4), encoded by BMA10247_A0130 or MetaCyc_GH97_3666_MONOMER.
- 2-deoxy-alpha-D-ribose 1-phosphate(2-) ⇌ 2-deoxy-D-ribofuranose 5-phosphate(2-) in the intracellular. 2-deoxy-D-ribose 1-phosphate 1,5-phosphomutase (EC 5.4.2.7), no gene assigned.
- sedoheptulose 7-phosphate(2-) + D-glyceraldehyde 3-phosphate ⇌ D-xylulose 5-phosphate(2-) + D-ribose 5-phosphate in the intracellular. Sedoheptulose-7-phosphate:D-glyceraldehyde-3-phosphate glycolaldehyde transferase (EC 2.2.1.1), encoded by BMA10247_1404 or BMA10247_1405 or BMA10247_3317 or MetaCyc_GH97_1400_MONOMER or MetaCyc_GH97_3303_MONOMER.
- H(+) + AMP + 5-phosphoribosyl diphosphate ⇌ ATP + D-ribose 5-phosphate in the intracellular. ATP:D-ribose-5-phosphate diphosphotransferase (EC 2.7.6.1), encoded by BMA10247_2930 or MetaCyc_GH97_2920_MONOMER.
- D-ribulose 5-phosphate(2-) ⇌ D-ribose 5-phosphate in the intracellular. D-ribose-5-phosphate aldose-ketose-isomerase (EC 5.3.1.20, 5.3.1.6), encoded by BMA10247_1017 or BMA10247_A2077 or MetaCyc_GH97_1014_MONOMER or MetaCyc_GH97_5596_MONOMER.
- alpha-D-ribose 1-phosphate(2-) ⇌ D-ribose 5-phosphate in the intracellular. D-Ribose 1,5-phosphomutase (EC 5.4.2.2, 5.4.2.7), encoded by BMA10247_2064.
- D-xylulose 5-phosphate(2-) ⇌ D-ribulose 5-phosphate(2-) in the intracellular. D-Ribulose-5-phosphate 3-epimerase (EC 5.1.3.1), encoded by BMA10247_A1908 or MetaCyc_GH97_5427_MONOMER.
- D-xylulose 5-phosphate(2-) + D-erythrose 4-phosphate(2-) ⇌ D-glyceraldehyde 3-phosphate + beta-D-fructofuranose 6-phosphate(2-) in the intracellular. D-Fructose 6-phosphate:D-glyceraldehyde-3-phosphate glycolaldehyde transferase (EC 2.2.1.1), encoded by BMA10247_1404 or BMA10247_1405 or BMA10247_3317 or MetaCyc_GH97_1400_MONOMER or MetaCyc_GH97_3303_MONOMER.
- D-erythrose 4-phosphate(2-) + beta-D-fructofuranose 6-phosphate(2-) ⇌ sedoheptulose 7-phosphate(2-) + D-glyceraldehyde 3-phosphate in the intracellular. sedoheptulose-7-phosphate:D-glyceraldehyde-3-phosphate glyceronetransferase (EC 2.2.1.2), encoded by BMA10247_0296 or MetaCyc_GH97_296_MONOMER.
- H(+) + D-fructofuranose 1,6-bisphosphate(4-) + ADP ⇌ ATP + beta-D-fructofuranose 6-phosphate(2-) in the intracellular. ATP:D-fructose-6-phosphate 1-phosphotransferase (EC 2.7.1.11), encoded by BMA10247_A0142 or BMA10247_0157 or MetaCyc_GH97_3677_MONOMER.
- H2O + D-fructofuranose 1,6-bisphosphate(4-) ⇌ beta-D-fructofuranose 6-phosphate(2-) + phosphate in the intracellular. D-Fructose-1,6-bisphosphate 1-phosphohydrolase (EC 3.1.3.11), encoded by BMA10247_0157 or BMA10247_A0142 or MetaCyc_GH97_157_MONOMER.
- beta-D-fructofuranose 6-phosphate(2-) ⇌ alpha-D-glucose 6-phosphate(2-) in the intracellular. alpha-D-Glucose 6-phosphate ketol-isomerase (EC 5.3.1.9), encoded by BMA10247_1215 or MetaCyc_GH97_1213_MONOMER.
- H(+) + AMP + D-fructofuranose 1,6-bisphosphate(4-) ⇌ ADP + beta-D-fructofuranose 6-phosphate(2-) in the intracellular. ADP:D-fructose-6-phosphate 1-phosphotransferase (EC 2.7.1.146), encoded by BMA10247_0157 or BMA10247_A0142.
- 5-phosphoribosyl diphosphate + ADP ⇌ ATP + alpha-D-ribose 1,5-bisphosphate in the intracellular. ATP:ribose-1,5-bisphosphate phosphotransferase (EC 2.7.4.23), encoded by BMA10247_2583.